Transport, Outer Membrane Porin in an organism or community that the file does not name
Subsystem of SRR9206021.asm1 (Gibbons-Lab/2021_microbiome_course_data), a genome-scale metabolic model of an organism or community that the file does not name. It holds 88 reactions and 5 genes.
The model file names no subsystems; reactions are grouped by the subsystem or pathway that their identifiers have in BiGG, VMH, KEGG or MetaCyc, so a group may be only a fragment of its pathway.

1. (R)-Propane-1,2-diol transport via diffusion (extracellular to periplasm)
   (R)-Propane-1,2-diol [extracellular space] <-> (R)-Propane-1,2-diol [periplasm]
   MetaNetX MNXR94683

2. 3AMP transport via diffusion (extracellular to periplasm)
   3 AMP [extracellular space] <-> 3 AMP [periplasm]
   MetaNetX MNXR94857

3. 3CMP transport via diffusion (extracellular to periplasm)
   3 CMP [extracellular space] <-> 3 CMP [periplasm]
   MetaNetX MNXR94861

4. 3GMP transport via diffusion (extracellular to periplasm)
   Guanosine 3 phosphate [extracellular space] <-> Guanosine 3 phosphate [periplasm]
   MetaNetX MNXR94868

5. LalaDgluMdap (tripeptide) transport via diffusion (extracellular to periplasm)
   L-alanine-D-glutamate-meso-2,6-diaminoheptanedioate [extracellular space] <-> L-alanine-D-glutamate-meso-2,6-diaminoheptanedioate [periplasm]
   MetaNetX MNXR94971

6. 3UMP transport via diffusion (extracellular to periplasm)
   3 UMP [extracellular space] <-> 3 UMP [periplasm]
   MetaNetX MNXR94983

7. N-Acetyl-D-glucosamine transport via diffusion (extracellular to periplasm)
   N-Acetyl-D-glucosamine [extracellular space] <-> N-Acetyl-D-glucosamine [periplasm]
   MetaNetX MNXR95252

8. Adenine transport via diffusion (extracellular to periplasm)
   Adenine [extracellular space] <-> Adenine [periplasm]
   MetaNetX MNXR95445

9. AEP transport via diffusion extracellular to periplasm
   2-Aminoethylphosphonate [extracellular space] <-> 2-Aminoethylphosphonate [periplasm]
   MetaNetX MNXR95499

10. D-alanyl-D-alanine (DalaDala) transport via diffusion (extracellular to periplasm)
   D-Alanyl-D-alanine [extracellular space] <-> D-Alanyl-D-alanine [periplasm]
   MetaNetX MNXR95679

11. L-alanine transport via diffusion (extracellular to periplasm)
   L-Alanine [extracellular space] <-> L-Alanine [periplasm]
   MetaNetX MNXR95706

12. L-arginine transport via diffusion (extracellular to periplasm)
   L-Arginine [extracellular space] <-> L-Arginine [periplasm]
   Rhea 32143, 32144; MetaNetX MNXR95951

13. L-asparagine transport via diffusion (extracellular to periplasm)
   L-Asparagine [extracellular space] <-> L-Asparagine [periplasm]
   MetaNetX MNXR96069

14. Butyrate transport via diffusion (extracellular to periplasm)
   Butyrate (n-C4:0) [extracellular space] <-> Butyrate (n-C4:0) [periplasm]
   MetaNetX MNXR96352

15. Cadmium (Cd+2) transport via diffusion (extracellular to periplasm)
   Cadmium [extracellular space] <-> Cadmium [periplasm]
   Rhea 28707, 28708; MetaNetX MNXR96499

16. Choline transport via diffusion (extracellular to periplasm)
   Choline [extracellular space] <-> Choline [periplasm]
   Rhea 32751, 32752; MetaNetX MNXR96693

17. Cellobiose transport transport via diffusion extracellular to periplasm
   Cellobiose [extracellular space] <-> Cellobiose [periplasm]
   MetaNetX MNXR96760

18. Chloramphenicol transport via diffusion (extracellular to periplasm)
   Chloramphenicol [extracellular space] <-> Chloramphenicol [periplasm]
   Rhea 35287, 35288; MetaNetX MNXR96808

19. CO2 transport via diffusion (extracellular to periplasm)
   CO2 [extracellular space] <-> CO2 [periplasm]
   Genes: none (spontaneous)
   MetaNetX MNXR96810

20. L-carnitine transport via diffusion (extracellular to periplasm)
   L-Carnitine [extracellular space] <-> L-Carnitine [periplasm]
   Rhea 34959, 34960; MetaNetX MNXR96906

21. Cyanide transport via diffusion (extracellular to periplasm)
   Hydrogen cyanide [extracellular space] <-> Hydrogen cyanide [periplasm]
   MetaNetX MNXR96957

22. DAMP transport via diffusion (extracellular to periplasm)
   DAMP [extracellular space] <-> DAMP [periplasm]
   MetaNetX MNXR97136

23. Decanoate transport via diffusion (extracellular to periplasm)
   Decanoate (n-C10:0) [extracellular space] <-> Decanoate (n-C10:0) [periplasm]
   MetaNetX MNXR97181

24. DCMP transport via diffusion (extracellular to periplasm)
   DCMP [extracellular space] <-> DCMP [periplasm]
   MetaNetX MNXR97186

25. DGMP transport via diffusion (extracellular to periplasm)
   DGMP [extracellular space] <-> DGMP [periplasm]
   MetaNetX MNXR97322

26. DIMP transport via diffusion (extracellular to periplasm)
   DIMP C10H12N4O7P [extracellular space] <-> DIMP C10H12N4O7P [periplasm]
   MetaNetX MNXR97463

27. Doxorubicin transport via diffusion (extracellular to periplasm)
   Doxorubicin [extracellular space] <-> Doxorubicin [periplasm]
   Rhea 35079, 35080; MetaNetX MNXR97760

28. Deoxyribose transport via diffusion extracellular to periplasm
   Deoxyribose [extracellular space] <-> Deoxyribose [periplasm]
   MetaNetX MNXR97783

29. DTMP transport via diffusion (extracellular to periplasm)
   DTMP [extracellular space] <-> DTMP [periplasm]
   MetaNetX MNXR97806

30. DUMP transport via diffusion (extracellular to periplasm)
   DUMP [extracellular space] <-> DUMP [periplasm]
   MetaNetX MNXR97813

31. D-lactate transport via diffusion (extracellular to periplasm)
   D-Lactate [extracellular space] <-> D-Lactate [periplasm]
   MetaNetX MNXR97840

32. Iron (II) transport via diffusion (extracellular to periplasm)
   Fe2+ [extracellular space] <-> Fe2+ [periplasm]
   Genes: k141_101_226
   Rhea 28486, 28487; MetaNetX MNXR99505

33. D-fructose transport via diffusion (extracellular to periplasm)
   D-Fructose [extracellular space] <-> D-Fructose [periplasm]
   MetaNetX MNXR99663

34. L-fucose transport via diffusion (extracellular to periplasm)
   L-Fucose [extracellular space] <-> L-Fucose [periplasm]
   MetaNetX MNXR99704

35. Fusidic acid transport via diffusion (extracellular to periplasm)
   Fusidic acid [extracellular space] <-> Fusidic acid [periplasm]
   Rhea 35103, 35104; MetaNetX MNXR99717

36. Beta D-galactose transport via diffusion (extracellular to periplasm)
   Beta D-Galactose [extracellular space] <-> Beta D-Galactose [periplasm]
   MetaNetX MNXR99953

37. D-galactarte transport via diffusion (extracellular to periplasm)
   D-Galactarate [extracellular space] <-> D-Galactarate [periplasm]
   Rhea 28478, 28479; MetaNetX MNXR99963

38. D-glucuronat transport via diffusion (extracellular to periplasm)
   D-Glucuronate [extracellular space] <-> D-Glucuronate [periplasm]
   MetaNetX MNXR100235

39. L-glutamine transport via diffusion (extracellular to periplasm)
   L-Glutamine [extracellular space] <-> L-Glutamine [periplasm]
   MetaNetX MNXR100259

40. L-glutamate transport via diffusion (extracellular to periplasm)
   L-Glutamate [extracellular space] <-> L-Glutamate [periplasm]
   MetaNetX MNXR100301

41. Glycine betaine transport via diffusion (extracellular to periplasm)
   Glycine betaine [extracellular space] <-> Glycine betaine [periplasm]
   Rhea 28943, 28944; MetaNetX MNXR100317

42. Glycerol-2-phosphate transport via diffusion (extracellular to periplasm)
   Glycerol 2-phosphate [extracellular space] <-> Glycerol 2-phosphate [periplasm]
   MetaNetX MNXR100319

43. Glycolate transport via diffusion (extracellular to periplasm)
   Glycolate [extracellular space] <-> Glycolate [periplasm]
   Rhea 29447, 29448; MetaNetX MNXR100333

44. Hydrogen peroxide transport via diffusion (external)
   Hydrogen peroxide [extracellular space] <-> Hydrogen peroxide [periplasm]
   Genes: none (spontaneous)
   MetaNetX MNXR98640

45. H2O transport via diffusion (extracellular to periplasm)
   H2O [extracellular space] <-> H2O [periplasm]
   Genes: none (spontaneous)
   Rhea 29667, 29668; MetaNetX MNXR98641

46. H2s transport via diffusion (extracellular to periplasm)
   Hydrogen sulfide [extracellular space] <-> Hydrogen sulfide [periplasm]
   MetaNetX MNXR100494

47. Hydrogen transport via diffusion (extracellular to periplasm)
   Hydrogen [extracellular space] <-> Hydrogen [periplasm]
   Genes: k141_159_1 and k141_159_3
   MetaNetX MNXR100495

48. L-histidine transport via diffusion (extracellular to periplasm)
   L-Histidine [extracellular space] <-> L-Histidine [periplasm]
   MetaNetX MNXR100649

49. Hexanoate transport via diffusion (extracellular to periplasm)
   Hexanoate (n-C6:0) [extracellular space] <-> Hexanoate (n-C6:0) [periplasm]
   MetaNetX MNXR100750

50. L-isoleucine transport via diffusion (extracellular to periplasm)
   L-Isoleucine [extracellular space] <-> L-Isoleucine [periplasm]
   MetaNetX MNXR100824

51. Indole transport via diffusion (extracellular to periplasm)
   Indole [extracellular space] <-> Indole [periplasm]
   MetaNetX MNXR100836

52. L-alanyl-D-glutamate transport via diffusion (extracellular to periplasm)
   L-alanine-D-glutamate [extracellular space] <-> L-alanine-D-glutamate [periplasm]
   Rhea 35127, 35128; MetaNetX MNXR101003

53. L-alanyl-L-glutamate transport via diffusion (extracellular to periplasm)
   L-alanine-L-glutamate [extracellular space] <-> L-alanine-L-glutamate [periplasm]
   Rhea 35135, 35136; MetaNetX MNXR101005

54. L-leucine transport via diffusion (extracellular to periplasm)
   L-Leucine [extracellular space] <-> L-Leucine [periplasm]
   MetaNetX MNXR101057

55. L-Lyxose transport via diffusion (extracellular to periplasm)
   L-Lyxose [extracellular space] <-> L-Lyxose [periplasm]
   MetaNetX MNXR101272

56. L-lactate transport via diffusion (extracellular to periplasm)
   L-Lactate [extracellular space] <-> L-Lactate [periplasm]
   Rhea 34987, 34988; MetaNetX MNXR100999

57. D-mannose transport via diffusion (extracellular to periplasm)
   D-Mannose [extracellular space] <-> D-Mannose [periplasm]
   MetaNetX MNXR101402

58. Methanol transport via diffusion (extracellular to periplasm)
   Methanol [extracellular space] <-> Methanol [periplasm]
   Genes: none (spontaneous)
   Rhea 34871, 34872; MetaNetX MNXR101464

59. L-methionine transport via diffusion (extracellular to periplasm)
   L-Methionine [extracellular space] <-> L-Methionine [periplasm]
   MetaNetX MNXR101493

60. Magnesium (Mg+2) transport via diffusion (extracellular to periplasm)
   Magnesium [extracellular space] <-> Magnesium [periplasm]
   Genes: k141_84_13
   Rhea 29827, 29828; MetaNetX MNXR101507

61. Ammonia transport via diffusion (extracellular to periplasm)
   Ammonium [extracellular space] <-> Ammonium [periplasm]
   Genes: none (spontaneous)
   Rhea 28747, 28748; MetaNetX MNXR101950

62. Nitrite transport via diffusion (extracellular to periplasm)
   Nitrite [extracellular space] <-> Nitrite [periplasm]
   Rhea 28983, 28984; MetaNetX MNXR101912

63. Nitrate transport via diffusion (extracellular to periplasm)
   Nitrate [extracellular space] <-> Nitrate [periplasm]
   Rhea 34923, 34924; MetaNetX MNXR101992

64. Oxygen transport via diffusion (extracellular to periplasm)
   O2 [extracellular space] <-> O2 [periplasm]
   Genes: none (spontaneous)
   MetaNetX MNXR102090

65. Octanoate transport via diffusion (extracellular to periplasm)
   Octanoate (n-C8:0) [extracellular space] <-> Octanoate (n-C8:0) [periplasm]
   Rhea 29759, 29760; MetaNetX MNXR99126

66. Phenethylacetaldehyde transport via diffusion (extracellular to periplasm)
   Phenylacetaldehyde [extracellular space] <-> Phenylacetaldehyde [periplasm]
   MetaNetX MNXR102312

67. Phenethylamine transport via diffusion (extracellular to periplasm)
   Phenethylamine [extracellular space] <-> Phenethylamine [periplasm]
   Rhea 29743, 29744; MetaNetX MNXR102462

68. L-Prolinylglycine transport via diffusion (extracellular to periplasm)
   L-Prolinylglycine [extracellular space] <-> L-Prolinylglycine [periplasm]
   MetaNetX MNXR103191

69. L-proline transport via diffusion (extracellular to periplasm)
   L-Proline [extracellular space] <-> L-Proline [periplasm]
   MetaNetX MNXR103213

70. Phospho-L-serine transport via diffusion (extracellular to periplasm)
   O-Phospho-L-serine [extracellular space] <-> O-Phospho-L-serine [periplasm]
   MetaNetX MNXR103246

71. Ribose 5-phosphate transport via diffusion (extracellular to periplasm)
   Alpha-D-Ribose 5-phosphate [extracellular space] <-> Alpha-D-Ribose 5-phosphate [periplasm]
   MetaNetX MNXR103411

72. L-rhamnose transport via diffusion (extracellular to periplasm)
   L-Rhamnose [extracellular space] <-> L-Rhamnose [periplasm]
   Rhea 34995, 34996; MetaNetX MNXR104042

73. Selenate transport via diffusion (extracellular to periplasm)
   Selenate [extracellular space] <-> Selenate [periplasm]
   Rhea 34887, 34888; MetaNetX MNXR104327

74. Selenite transport via diffusion (extracellular to periplasm)
   Selenite [extracellular space] <-> Selenite [periplasm]
   Rhea 34891, 34892; MetaNetX MNXR104325

75. Sulfite transport via diffusion (extracellular to periplasm)
   Sulfite [extracellular space] <-> Sulfite [periplasm]
   MetaNetX MNXR104460

76. Sulfate transport via diffusion (extracellular to periplasm)
   Sulfate [extracellular space] <-> Sulfate [periplasm]
   Genes: k141_97_12
   Rhea 34983, 34984; MetaNetX MNXR104469

77. Sucrose transport transport via diffusion (extracellular to periplasm)
   Sucrose [extracellular space] <-> Sucrose [periplasm]
   MetaNetX MNXR104641

78. Thiocyanate transport via diffusion (extracellular to periplasm)
   Thiocyanate [extracellular space] <-> Thiocyanate [periplasm]
   MetaNetX MNXR104749

79. Phospho-L-threonine transport via diffusion (extracellular to periplasm)
   L-Threonine O-3-phosphate [extracellular space] <-> L-Threonine O-3-phosphate [periplasm]
   MetaNetX MNXR104845

80. Trehalose transport via diffusion (extracellular to periplasm)
   Trehalose [extracellular space] <-> Trehalose [periplasm]
   Rhea 17629, 17630; MetaNetX MNXR104933

81. Thiosulfate transport via diffusion (extracellular to periplasm)
   Thiosulfate [extracellular space] <-> Thiosulfate [periplasm]
   Rhea 32807, 32808; MetaNetX MNXR104966

82. Tetracycline transport via diffusion (extracellular to periplasm)
   Tetracycline [extracellular space] <-> Tetracycline [periplasm]
   Rhea 35239, 35240; MetaNetX MNXR104976

83. UDPglucose transport via diffusion (extracellular to periplasm)
   UDPglucose [extracellular space] <-> UDPglucose [periplasm]
   MetaNetX MNXR143086

84. Uracil transport via diffusion (extracellular to periplasm)
   Uracil [extracellular space] <-> Uracil [periplasm]
   Rhea 27318, 27319; MetaNetX MNXR105147

85. L-valine transport via diffusion (extracellular to periplasm)
   L-Valine [extracellular space] <-> L-Valine [periplasm]
   Rhea 29703, 29704; MetaNetX MNXR105190

86. Xanthine transport via diffusion (extracellular to periplasm)
   Xanthine [extracellular space] <-> Xanthine [periplasm]
   MetaNetX MNXR105226

87. XMP transport via diffusion (extracellular to periplasm)
   Xanthosine 5'-phosphate [extracellular space] <-> Xanthosine 5'-phosphate [periplasm]
   MetaNetX MNXR105231

88. D-xylose transport via diffusion (extracellular to periplasm)
   D-Xylose [extracellular space] <-> D-Xylose [periplasm]
   MetaNetX MNXR105270